651661.0 (lanl/friendlyNets): Valine, leucine and isoleucine degradation
Organism: Dyadobacter psychrophilus
19 reactions and 10 genes.
The model file names no subsystems; reactions are grouped by the subsystem or pathway that their identifiers have in BiGG, VMH, KEGG or MetaCyc, so a group may be only a fragment of its pathway.

reaction | equation | compartment | EC | gene rule | PMID
rxn01355_c0: Propanoyl-CoA:carbon-dioxide ligase (ADP-forming) | Propionyl-CoA + ATP + H2CO3 -> D-methylmalonyl-CoA + ADP + Phosphate + H+ | cytosol | 6.4.1.3 | SKC00542.1 | -
rxn01996_c0: Methylmalonyl-CoA epimerase | L-methylmalonyl-CoA <-> D-methylmalonyl-CoA | cytosol | 5.1.99.1 | SKB98222.1 | -
rxn01925_c0: 2-methylpropanoyl-CoA:enzyme N6-(dihydrolipoyl)lysine S-(2-methylpropanoyl)transferase | Dihydrolipoamide + Isobutyryl-CoA <-> CoA + S-(2-Methylpropionyl)-dihydrolipoamide | cytosol | 2.3.1.168 | SKC06886.1 | -
rxn07431_c0: rxn07431 | Lipoamide + 2-Methyl-1-hydroxypropyl-TPP <-> TPP + S-(2-Methylpropionyl)-dihydrolipoamide | cytosol | 1.2.4.4 | SKC10340.1 and SKC10340.1 | -
rxn07434_c0: rxn07434 | 3MOP + TPP + H+ -> 2-Methyl-1-hydroxybutyl-TPP + CO2 | cytosol | 1.2.4.4 | SKC10340.1 and SKC10340.1 | -
rxn07435_c0: rxn07435 | Lipoamide + 2-Methyl-1-hydroxybutyl-TPP <-> S-(2-Methylbutanoyl)-dihydrolipoamide-E + TPP | cytosol | 1.2.4.4 | SKC10340.1 and SKC10340.1 | -
rxn07433_c0: rxn07433 | 3-Methyl-1-hydroxybutyl-TPP + Lipoamide <-> S-(3-Methylbutanoyl)-dihydrolipoamide-E + TPP | cytosol | 1.2.4.4 | SKC10340.1 and SKC10340.1 | -
rxn07430_c0: rxn07430 | TPP + H+ + 3-Methyl-2-oxobutanoate -> CO2 + 2-Methyl-1-hydroxypropyl-TPP | cytosol | 1.2.4.4 | SKC10340.1 and SKC10340.1 | -
rxn07432_c0: rxn07432 | TPP + H+ + 4MOP -> CO2 + 3-Methyl-1-hydroxybutyl-TPP | cytosol | 1.2.4.4 | SKC10340.1 and SKC10340.1 | -
rxn06586_c0: 3-methylbutanoyl-CoA:enzyme N6-(dihydrolipoyl)lysine S-(3-methylbutanoyl)transferase | Isovaleryl-CoA + Dihydrolipoamide <-> CoA + S-(3-Methylbutanoyl)-dihydrolipoamide-E | cytosol | 2.3.1.168 | SKC06886.1 | -
rxn06335_c0: (S)-2-methylbutanoyl-CoA:enzyme N6-(dihydrolipoyl)lysine S-(2-methylbutanoyl)transferase | 2-Methylbutyryl-CoA + Dihydrolipoamide <-> CoA + S-(2-Methylbutanoyl)-dihydrolipoamide-E | cytosol | 2.3.1.168 | SKC06886.1 | -
rxn01575_c0: L-Isoleucine:2-oxoglutarate aminotransferase | L-Isoleucine + 2-Oxoglutarate <-> L-Glutamate + 3MOP | cytosol | 2.6.1.42 | SKC17746.1 | -
rxn00903_c0: L-Valine:2-oxoglutarate aminotransferase | L-Valine + 2-Oxoglutarate <-> L-Glutamate + 3-Methyl-2-oxobutanoate | cytosol | 2.6.1.42, 2.6.1.6 | SKC17746.1 | -
rxn00806_c0: L-Leucine:2-oxoglutarate aminotransferase | 2-Oxoglutarate + L-Leucine <-> 4MOP + L-Glutamate | cytosol | 2.6.1.42, 2.6.1.6, 2.6.1.67 | SKC17746.1 | -
rxn02949_c0: (S)-3-Hydroxyisobutyryl-CoA hydro-lyase | Methacrylyl-CoA + H2O <-> (S)-3-Hydroxyisobutyryl-CoA | cytosol | 4.2.1.17 | SKC13976.1 | -
rxn02934_c0: (2S,3S)-3-Hydroxy-2-methylbutanoyl-CoA hydro-liase | 2-methyl-3-hydroxy-butyryl-CoA <-> Tiglyl-CoA + H2O | cytosol | 4.2.1.17 | SKC13976.1 | -
rxn00602_c0: (R)-Methylmalonyl-CoA CoA-carbonylmutase | L-methylmalonyl-CoA <-> Succinyl-CoA | cytosol | 5.4.99.2 | SKB91719.1 or SKB91737.1 | -
rxn02889_c0: 3-Methylcrotonoyl-CoA:carbon-dioxide ligase (ADP-forming) | Dimethylacryloyl-CoA + ATP + H2CO3 -> 3-Methylglutaconyl-CoA + ADP + Phosphate + H+ | cytosol | 6.4.1.4 | SKC10278.1 | -
rxn00676_c0: acetyl-CoA:propanoyl-CoA 2-C-acetyltransferase | Acetyl-CoA + Propionyl-CoA <-> 2-Methylacetoacetyl-CoA + CoA | cytosol | 2.3.1.16, 2.3.1.9 | SKC10654.1 | -